# Novobiocin biosynthesis - Vibrio parahaemolyticus BB22OP
KEGG pathway vpb00401
Organism: Vibrio parahaemolyticus BB22OP (Prokaryotes > Bacteria > other Gammaproteobacteria > Vibrio)
Genes are placed on KEGG's reference pathway by orthology. The organism may not use every step.
Class: Metabolism > Biosynthesis of other secondary metabolites

[Reactions]
- L-Tyrosine <=> 3-(4-Hydroxyphenyl)pyruvate. L-Tyrosine + 2-Oxoglutarate <=> 3-(4-Hydroxyphenyl)pyruvate + L-Glutamate (R00734, EC 2.6.1.1, 2.6.1.57, 2.6.1.9). Catalysed by aspartate aminotransferase: VPBB_A0858; histidinol-phosphate aminotransferase: VPBB_1066; aromatic-amino-acid transaminase: VPBB_1741.
- Prephenate => 3-(4-Hydroxyphenyl)pyruvate. Prephenate + NAD+ <=> 3-(4-Hydroxyphenyl)pyruvate + CO2 + NADH + H+ (R01728, EC 1.3.1.12). Catalysed by chorismate mutase / prephenate dehydrogenase: VPBB_0521.
